Cardiolipin Biosynthesis CL(22:5(7Z,10Z,13Z,16Z,19Z)/14:0/22:5(4Z,7Z,10Z,13Z,16Z)/18:4(6Z,9Z,12Z,15Z)) (SMP0673747)

Organism: Rattus norvegicus
Category: Metabolite Pathway / Metabolic

Description:
Cardiolipin (CL) is an important component of the inner mitochondrial membrane where it constitutes about 20% of the total lipid composition. It is essential for the optimal function of numerous enzymes that are involved in mitochondrial energy metabolism (Wikipedia). Cardiolipin biosynthesis occurs mainly in the mitochondria, but there also exists an alternative synthesis route for CDP-diacylglycerol that takes place in the endoplasmic reticulum. This second route may supplement this pathway. All membrane-localized enzymes are coloured dark green in the image. First, dihydroxyacetone phosphate (or glycerone phosphate) from glycolysis is used by the cytosolic enzyme glycerol-3-phosphate dehydrogenase [NAD(+)] to synthesize sn-glycerol 3-phosphate. Second, the mitochondrial outer membrane enzyme glycerol-3-phosphate acyltransferase esterifies an acyl-group to the sn-1 position of sn-glycerol 3-phosphate to form 1-acyl-sn-glycerol 3-phosphate (lysophosphatidic acid or LPA). Third, the enzyme 1-acyl-sn-glycerol-3-phosphate acyltransferase converts LPA into phosphatidic acid (PA or 1,2-diacyl-sn-glycerol 3-phosphate) by esterifying an acyl-group to the sn-2 position of the glycerol backbone. PA is then transferred to the inner mitochondrial membrane to continue cardiolipin synthesis. Fourth, magnesium-dependent phosphatidate cytidylyltransferase catalyzes the conversion of PA into CDP-diacylglycerol. Fifth, CDP-diacylglycerol--glycerol-3-phosphate 3-phosphatidyltransferase synthesizes phosphatidylglycerophosphate (PGP). Sixth, phosphatidylglycerophosphatase and protein-tyrosine phosphatase dephosphorylates PGP to form phosphatidylglycerol (PG). Last, cardiolipin synthase catalyzes the synthesis of cardiolipin by transferring a phosphatidyl group from a second CDP-diacylglycerol to PG. It requires a divalent metal cation cofactor.

References:
PMID 15057822, PMID 22673903, PMID 15489334, PMID 15632090